One subsystem of AGORA2 Bacillus cereus ATCC 14579, a genome-scale metabolic model of Bacillus cereus ATCC 14579, version 2.01: 4 reactions and 9 genes.

1. Adenine Phosphoribosyltransferase, EC 2.4.2.7, 2.4.2.8
   Adenine + 5-Phospho-alpha-D-ribose 1-diphosphate → AMP + Diphosphate  (cytosol)
   Genes: NP_834114.1 or BC4402
   Rhea 16612; KEGG R00190; MetaNetX MNXR95482

2. Guanine Phosphoribosyltransferase, EC 2.4.2.22, 2.4.2.7, 2.4.2.8
   Guanine + 5-Phospho-alpha-D-ribose 1-diphosphate → GMP + Diphosphate  (cytosol)
   Genes: NP_834515.1 or NP_829966.1 or BC4815 or BC0071
   Rhea 25427; KEGG R01229; MetaNetX MNXR100409

3. Hypoxanthine Phosphoribosyltransferase (Hypoxanthine), EC 2.4.2.8
   Hypoxanthine + 5-Phospho-alpha-D-ribose 1-diphosphate → IMP + Diphosphate  (cytosol)
   Genes: NP_829966.1 or BC4815 or BC0071 or NP_834515.1
   Rhea 17976; KEGG R01132; MetaNetX MNXR100752

4. uracil phosphoribosyltransferase, EC 2.4.2.9
   5-Phospho-alpha-D-ribose 1-diphosphate + uracil → Diphosphate + UMP  (cytosol)
   Genes: (BC5315 or BC3891 or NP_834977.1) and BC3891
   KEGG R00966; MetaNetX MNXR105142

Genes: NP_834114.1, BC4402, NP_834515.1, NP_829966.1, BC4815, BC0071, BC5315, BC3891, NP_834977.1

Subsystem: Nucleotide salvage pathway